Path2Models BMID000000140720: Arginine and proline metabolism
Organism: Mycobacterium bovis (strain BCG / Pasteur 1173P2)
49 reactions and 88 genes.
The model assigns no subsystems; reactions are grouped by the KEGG pathway of their KEGG reaction, so a group may be only a fragment of its pathway. Arrows are two-way because the pipeline did not curate directions.

- 2 H(+) + urea + H2O <-> CO(2) + 2 NH4(+) in the intracellular. Urea amidohydrolase (EC 3.5.1.5), encoded by BCG_1884 or BCG_1885 or BCG_1886 or MetaCyc_GJW7_1910_MONOMER or MetaCyc_GJW7_1911_MONOMER or MetaCyc_GJW7_1912_MONOMER. KEGG R00131.
- H(+) + L-argininium(1+) <-> CO(2) + agmatinium(2+) in the intracellular. L-arginine carboxy-lyase (agmatine-forming) (EC 4.1.1.19), encoded by BCG_2553c. KEGG R00566.
- dioxygen + L-argininium(1+) <-> CO(2) + H2O + 4-guanidiniumylbutanamide(1+) in the intracellular. L-Arginine:oxygen 2-oxidoreductase (decarboxylating) (EC 1.13.12.1), no gene assigned. KEGG R00559.
- H2O + 4-guanidiniumylbutanamide(1+) <-> 4-guanidinobutanoic acid zwitterion + NH4(+) in the intracellular. 4-Guanidinobutanamide amidohydrolase (EC 3.5.1.4), encoded by BCG_1322 or BCG_2377 or BCG_2909c or BCG_3199 or BCG_3446 or MetaCyc_GJW7_3414_MONOMER or MetaCyc_GJW7_1342_MONOMER or MetaCyc_GJW7_2408_MONOMER or MetaCyc_GJW7_2949_MONOMER or MetaCyc_GJW7_3242_MONOMER or MetaCyc_GJW7_3489_MONOMER. KEGG R03180.
- urea + 4-aminobutanoate <-> 4-guanidinobutanoic acid zwitterion + H2O in the intracellular. 4-Guanidinobutanoate amidinohydrolase (EC 3.5.3.7), no gene assigned. KEGG R01990.
- H2O + NAD(+) + L-glutamate <-> H(+) + NADH(2-) + NH4(+) + 2-oxoglutarate in the intracellular. L-glutamate:NAD+ oxidoreductase (deaminating) (EC 1.4.1.2, 1.4.1.3, 1.4.1.4), encoded by BCG_2496c or BCG_3921c or BCG_3922c or MetaCyc_GJW7_2529_MONOMER. KEGG R00243.
- 2-oxoglutarate + N(2)-acetyl-L-ornithine zwitterion <-> 2-acetamido-5-oxopentanoate + L-glutamate in the intracellular. N2-Acetyl-L-ornithine:2-oxoglutarate aminotransferase (EC 2.6.1.11), encoded by BCG_1694 or MetaCyc_GJW7_1720_MONOMER. KEGG R02283.
- H(+) + N-acetyl-L-gamma-glutamyl phosphate(3-) + NADPH <-> 2-acetamido-5-oxopentanoate + NADP(+) + phosphate in the intracellular. N-acetyl-L-glutamate-5-semialdehyde:NADP+ 5-oxidoreductase (phosphrylating) (EC 1.2.1.38), encoded by BCG_1691 or MetaCyc_GJW7_1717_MONOMER. KEGG R03443.
- 2 H2O + (S)-1-pyrroline-5-carboxylate + NADP(+) <-> H(+) + NADPH + L-glutamate in the intracellular. (S)-1-pyrroline-5-carboxylate:NADP+ oxidoreductase (EC 1.5.1.12), encoded by BCG_1249 or MetaCyc_GJW7_1269_MONOMER. KEGG R00708.
- H(+) + L-glutamine zwitterion + ADP + phosphate <-> NH4(+) + ATP + L-glutamate in the intracellular. L-Glutamate:ammonia ligase (ADP-forming) (EC 6.3.1.2), encoded by BCG_1915 or BCG_2237 or BCG_2239c or BCG_2882c or MetaCyc_GJW7_1941_MONOMER or MetaCyc_GJW7_2264_MONOMER or MetaCyc_GJW7_2266_MONOMER or MetaCyc_GJW7_2922_MONOMER. KEGG R00253.
- 2 H2O + (S)-1-pyrroline-5-carboxylate + NAD(+) <-> H(+) + NADH(2-) + L-glutamate in the intracellular. (S)-1-pyrroline-5-carboxylate:NAD+ oxidoreductase (EC 1.5.1.-, 1.5.1.12), encoded by BCG_1249. KEGG R00707.
- H(+) + CoA + N-acetyl-L-glutamate(2-) <-> acetyl-CoA(4-) + L-glutamate in the intracellular. acetyl-CoA:L-glutamate N-acetyltransferase (EC 2.1.4.1, 2.3.1.1), encoded by BCG_1692 or BCG_2763 or MetaCyc_GJW7_2802_MONOMER or MetaCyc_GJW7_1718_MONOMER. KEGG R00259.
- L-ornithinium(1+) + N-acetyl-L-glutamate(2-) <-> N(2)-acetyl-L-ornithine zwitterion + L-glutamate in the intracellular. N2-Acetyl-L-ornithine:L-glutamate N-acetyltransferase (EC 2.3.1.35), encoded by BCG_1692 or MetaCyc_GJW7_2802_MONOMER. KEGG R02282.
- H2O + N(2)-acetyl-L-ornithine zwitterion <-> L-ornithinium(1+) + acetate in the intracellular. N2-Acetyl-L-ornithine amidohydrolase (EC 3.5.1.14, 3.5.1.16), encoded by BCG_1692 or MetaCyc_GJW7_727_MONOMER. KEGG R00669.
- H(+) + L-citrulline zwitterion + phosphate <-> L-ornithinium(1+) + carbamoyl phosphate(2-) in the intracellular. Carbamoyl-phosphate:L-ornithine carbamoyltransferase (EC 2.1.3.3), encoded by BCG_1695 or MetaCyc_GJW7_1721_MONOMER. KEGG R01398.
- L-ornithinium(1+) + 2-oxoglutarate <-> L-glutamic 5-semialdehyde zwitterion + L-glutamate in the intracellular. L-Ornithine:2-oxo-acid aminotransferase (EC 2.6.1.13), encoded by BCG_2342c or BCG_2343c or MetaCyc_GJW7_2372_MONOMER or MetaCyc_GJW7_2373_MONOMER. KEGG R00667.
- H2O + L-glutamic 5-semialdehyde zwitterion + NAD(+) <-> 2 H(+) + NADH(2-) + L-glutamate in the intracellular. L-Glutamate 5-semialdehyde:NAD+ oxidoreductase (EC 1.5.1.12), encoded by BCG_1249. KEGG R00245.
- ATP + L-glutamate <-> L-gamma-glutamyl phosphate(2-) + ADP in the intracellular. ATP:L-glutamate 5-phosphotransferase (EC 2.7.2.11), encoded by BCG_2459c or MetaCyc_GJW7_2490_MONOMER. KEGG R00239.
- H(+) + L-gamma-glutamyl phosphate(2-) + NADPH <-> L-glutamic 5-semialdehyde zwitterion + NADP(+) + phosphate in the intracellular. L-glutamate-5-semialdehyde:NADP+ 5-oxidoreductase (phosphorylating) (EC 1.2.1.41), encoded by BCG_2444c or MetaCyc_GJW7_2475_MONOMER. KEGG R03313.
- H(+) + H2O + (S)-1-pyrroline-5-carboxylate <-> L-glutamic 5-semialdehyde zwitterion in the intracellular. R03314, no gene assigned. KEGG R03314.
- 2 H(+) + (S)-1-pyrroline-5-carboxylate + NADPH <-> L-proline + NADP(+) in the intracellular. L-Proline:NADP+ 5-oxidoreductase (EC 1.5.1.2), encoded by BCG_0542 or BCG_1250 or MetaCyc_GJW7_548_MONOMER. KEGG R01251.
- H(+) + H(+) + NADPH + 1-pyrroline-3-hydroxy-5-carboxylate <-> NADP(+) + trans-4-hydroxy-L-proline zwitterion in the intracellular. trans-4-Hydroxy-L-proline:NADP+ 5-oxidoreductase (EC 1.5.1.12, 1.5.1.2), encoded by BCG_0542. KEGG R03293.
- H(+) + H(+) + NADH(2-) + 1-pyrroline-3-hydroxy-5-carboxylate <-> NAD(+) + trans-4-hydroxy-L-proline zwitterion in the intracellular. trans-4-Hydroxy-L-proline:NAD+ 5-oxidoreductase (EC 1.5.1.12, 1.5.1.2), encoded by BCG_0542. KEGG R03291.
- H(+) + FADH2 + 1-pyrroline-3-hydroxy-5-carboxylate <-> trans-4-hydroxy-L-proline zwitterion + FAD in the intracellular. trans-4-Hydroxy-L-proline:(acceptor) oxidoreductase (EC 1.5.-.-, 1.5.1.12, 1.5.99.8), encoded by BCG_0542. KEGG R03295.
- H(+) + H(+) + NADH(2-) + (S)-1-pyrroline-5-carboxylate <-> L-proline + NAD(+) in the intracellular. L-Proline:NAD+ 5-oxidoreductase (EC 1.5.1.2, 1.5.99.8), encoded by BCG_0542 or BCG_1250. KEGG R01248.
- 2 H2O + NAD(+) + 1-pyrroline-3-hydroxy-5-carboxylate <-> H(+) + NADH(2-) + 4-hydroxy-L-glutamate(1-) in the intracellular. L-1-Pyrroline-3-hydroxy-5-carboxylate:NAD+ oxidoreductase (EC 1.5.1.-, 1.5.1.12), encoded by BCG_1249 or MetaCyc_GJW7_1269_MONOMER. KEGG R04444.
- 2 H2O + NADP(+) + 1-pyrroline-3-hydroxy-5-carboxylate <-> H(+) + 4-hydroxy-L-glutamate(1-) + NADPH in the intracellular. L-1-Pyrroline-3-hydroxy-5-carboxylate:NADP+ oxidoreductase (EC 1.5.1.12), encoded by BCG_1249. KEGG R04445.
- H2O + L-4-hydroxyglutamate semialdehyde + NAD(+) <-> 2 H(+) + NADH(2-) + 4-hydroxy-L-glutamate(1-) in the intracellular. L-erythro-4-Hydroxyglutamate:NAD+ oxidoreductase (EC 1.5.1.12, 1.5.99.8), encoded by BCG_1249 or BCG_1250. KEGG R05051.
- H2O + 4-ammoniobutanal + NAD(+) <-> 2 H(+) + NADH(2-) + 4-aminobutanoate in the intracellular. 4-aminobutanal:NAD+ 1-oxidoreductase (EC 1.2.1.-, 1.2.1.19, 1.2.1.3), encoded by BCG_0183 or BCG_0259c or BCG_0498 or BCG_0820 or BCG_2880c or BCG_3322 or BCG_3358. KEGG R02549.
- H2O + 4-ammoniobutanal + NADP(+) <-> 2 H(+) + 4-aminobutanoate + NADPH in the intracellular. 4-Aminobutyraldehyde:NAD+ oxidoreductase (EC 1.2.1.3), encoded by BCG_0183 or BCG_0259c or BCG_0498 or BCG_0820 or BCG_2880c or BCG_3322 or BCG_3358. KEGG R01986.
- 2 H(+) + NADH(2-) + 4-acetamidobutanoate <-> 4-acetamidobutanal + H2O + NAD(+) in the intracellular. N4-Acetylaminobutanal:NAD+ oxidoreductase (EC 1.2.1.3), encoded by BCG_0183 or BCG_0259c or BCG_0498 or BCG_0820 or BCG_2880c or BCG_3322 or BCG_3358 or MetaCyc_GJW7_188_MONOMER or MetaCyc_GJW7_263_MONOMER or MetaCyc_GJW7_264_MONOMER or MetaCyc_GJW7_831_MONOMER or MetaCyc_GJW7_504_MONOMER or MetaCyc_GJW7_2920_MONOMER. KEGG R05050.
- H(+) + NH4(+) + 4-acetamidobutanal + hydrogen peroxide <-> H(+) + N-acetylputrescinium + H2O + dioxygen in the intracellular. N-Acetylputrescine:oxygen oxidoreductase(deaminating)(flavin-containing) (EC 1.4.3.4), encoded by BCG_3194 or MetaCyc_GJW7_3237_MONOMER. KEGG R04025.
- H(+) + hydrogen peroxide + 1-pyrroline-2-carboxylate <-> dioxygen + D-proline zwitterion in the intracellular. D-Proline:oxygen oxidoreductase (EC 1.4.3.3), encoded by BCG_1944c. KEGG R02894.
- H(+) + 4-hydroxy-1-pyrroline-2-carboxylate + hydrogen peroxide <-> cis-4-hydroxy-D-proline zwitterion + dioxygen in the intracellular. cis-4-Hydroxy-D-proline:oxygen oxidoreductase (deaminating) (EC 1.4.3.3), encoded by BCG_1944c. KEGG R04221.
- 4 H2O + 2 L-citrulline zwitterion + 2 nitric oxide + 3 NADP(+) <-> H(+) + 4 dioxygen + 3 NADPH + 2 L-argininium(1+) in the intracellular. L-Arginine,NADPH:oxygen oxidoreductase (nitric-oxide-forming) (EC 1.14.13.165, 1.14.13.39), encoded by BCG_1058. KEGG R00557.
- L-argininium(1+) + fumarate(2-) <-> (N(omega)-L-arginino)succinate(1-) in the intracellular. 2-(Nomega-L-arginino)succinate arginine-lyase (fumarate-forming) (EC 4.3.2.1), encoded by BCG_1698 or MetaCyc_GJW7_1724_MONOMER. KEGG R01086.
- H(+) + diphosphate(3-) + AMP + (N(omega)-L-arginino)succinate(1-) <-> L-citrulline zwitterion + ATP + L-aspartate(1-) in the intracellular. L-Citrulline:L-aspartate ligase (AMP-forming) (EC 6.3.4.5), encoded by BCG_1697 or MetaCyc_GJW7_1723_MONOMER. KEGG R01954.
- H2O + L-argininium(1+) <-> NH4(+) + L-citrulline zwitterion in the intracellular. L-Arginine iminohydrolase (EC 3.5.3.15, 3.5.3.6), encoded by BCG_1058 or MetaCyc_GJW7_1076_MONOMER. KEGG R00552.
- H2O + L-glutamine zwitterion <-> NH4(+) + L-glutamate in the intracellular. L-Glutamine amidohydrolase (EC 1.4.1.13, 1.4.7.1, 3.5.1.2, 3.5.1.38, 4.3.3.6, 6.3.5.4, 6.3.5.5), encoded by BCG_1915 or BCG_2237 or BCG_2239c or BCG_2882c or MetaCyc_GJW7_2667_MONOMER or MetaCyc_GJW7_1469_MONOMER or MetaCyc_GJW7_1470_MONOMER or MetaCyc_GJW7_2244_MONOMER or MetaCyc_GJW7_3972_MONOMER or MetaCyc_GJW7_3973_MONOMER. KEGG R00256.
- H2O + NADP(+) + L-glutamate <-> H(+) + NH4(+) + 2-oxoglutarate + NADPH in the intracellular. L-Glutamate:NADP+ oxidoreductase (deaminating) (EC 1.4.1.13, 1.4.1.2, 1.4.1.3, 1.4.1.4), encoded by BCG_2496c or BCG_3921c or BCG_3922c or MetaCyc_GJW7_3972_MONOMER or MetaCyc_GJW7_3973_MONOMER. KEGG R00248.
- 2 H(+) + carbamoyl phosphate(2-) + ADP <-> CO(2) + NH4(+) + ATP in the intracellular. ATP:carbamate phosphotransferase (EC 2.7.2.2), no gene assigned. KEGG R00150.
- H(+) + S-adenosyl-L-methionine <-> CO(2) + S-adenosylmethioninaminium in the intracellular. S-adenosyl-L-methionine carboxy-lyase [(5-deoxy-5-adenosyl)(3-aminopropyl)methylsulfonium-forming] (EC 4.1.1.50), no gene assigned. KEGG R00178.
- H(+) + spermidine(3+) + 5'-S-methyl-5'-thioadenosine <-> putrescine + S-adenosylmethioninaminium in the intracellular. S-adenosylmethioninamine:putrescine 3-aminopropyltransferase (EC 2.5.1.16), encoded by BCG_2625 or MetaCyc_GJW7_2661_MONOMER. KEGG R01920.
- H(+) + 5'-S-methyl-5'-thioadenosine + spermine(4+) <-> spermidine(3+) + S-adenosylmethioninaminium in the intracellular. S-adenosylmethioninamine:spermidine 3-aminopropyltransferase (EC 2.5.1.16, 2.5.1.22), encoded by BCG_2625. KEGG R02869.
- D-proline zwitterion <-> L-proline in the intracellular. proline racemase (EC 5.1.1.4), no gene assigned. KEGG R01255.
- H(+) + AH2 + (S)-1-pyrroline-5-carboxylate <-> L-proline + an oxidized electron acceptor in the intracellular. L-proline:(acceptor) oxidoreductase (EC 1.5.99.8), encoded by BCG_1250 or BCG_0542 or MetaCyc_GJW7_1270_MONOMER. KEGG R01253.
- H2O + a peptide <-> L-proline + a peptide in the intracellular. R00135 (EC 3.4.11.5), encoded by BCG_0892c. KEGG R00135.
- 2 H(+) + NADH(2-) + N-(3-carboxylatopropanoyl)-L-glutamate(3-) <-> N-succinyl-L-glutamic 5-semialdehyde(2-) + H2O + NAD(+) in the intracellular. N-succinyl-L-glutamate 5-semialdehyde:NAD+ oxidoreductase (EC 1.2.1.71), encoded by MetaCyc_GJW7_188_MONOMER or MetaCyc_GJW7_263_MONOMER or MetaCyc_GJW7_264_MONOMER or MetaCyc_GJW7_831_MONOMER. KEGG R05049.
- ATP + N-acetyl-L-glutamate(2-) <-> N-acetyl-L-gamma-glutamyl phosphate(3-) + ADP in the intracellular. ATP:N-acetyl-L-glutamate 5-phosphotransferase (EC 2.7.2.8), encoded by BCG_1693 or MetaCyc_GJW7_1719_MONOMER. KEGG R02649.

Genes: BCG_1884, BCG_1885, BCG_1886, MetaCyc_GJW7_1910_MONOMER, MetaCyc_GJW7_1911_MONOMER, MetaCyc_GJW7_1912_MONOMER, BCG_1697, MetaCyc_GJW7_1723_MONOMER, BCG_1698, MetaCyc_GJW7_1724_MONOMER, BCG_2496c, BCG_3921c, BCG_3922c, MetaCyc_GJW7_2529_MONOMER, BCG_1915, BCG_2237, BCG_2239c, BCG_2882c, MetaCyc_GJW7_1941_MONOMER, MetaCyc_GJW7_2264_MONOMER, MetaCyc_GJW7_2266_MONOMER, MetaCyc_GJW7_2922_MONOMER, BCG_1249, MetaCyc_GJW7_1269_MONOMER, BCG_2625, MetaCyc_GJW7_2661_MONOMER, BCG_1695, MetaCyc_GJW7_1721_MONOMER, BCG_1692, BCG_2763, MetaCyc_GJW7_2802_MONOMER, MetaCyc_GJW7_1718_MONOMER, BCG_1693, MetaCyc_GJW7_1719_MONOMER, BCG_1691, MetaCyc_GJW7_1717_MONOMER, BCG_1694, MetaCyc_GJW7_1720_MONOMER, BCG_2342c, BCG_2343c, MetaCyc_GJW7_2372_MONOMER, MetaCyc_GJW7_2373_MONOMER, BCG_0542, BCG_1250, MetaCyc_GJW7_548_MONOMER, MetaCyc_GJW7_1270_MONOMER, BCG_0892c, BCG_1944c, BCG_1322, BCG_2377, BCG_2909c, BCG_3199, BCG_3446, MetaCyc_GJW7_3414_MONOMER, MetaCyc_GJW7_1342_MONOMER, MetaCyc_GJW7_2408_MONOMER, MetaCyc_GJW7_2949_MONOMER, MetaCyc_GJW7_3242_MONOMER, MetaCyc_GJW7_3489_MONOMER, BCG_2553c, BCG_2459c, MetaCyc_GJW7_2490_MONOMER, BCG_2444c, MetaCyc_GJW7_2475_MONOMER, BCG_0183, BCG_0259c, BCG_0498, BCG_0820, BCG_2880c, BCG_3322, BCG_3358, BCG_3194, MetaCyc_GJW7_3237_MONOMER, MetaCyc_GJW7_188_MONOMER, MetaCyc_GJW7_263_MONOMER, MetaCyc_GJW7_264_MONOMER, MetaCyc_GJW7_831_MONOMER, MetaCyc_GJW7_504_MONOMER, MetaCyc_GJW7_2920_MONOMER, BCG_1058, MetaCyc_GJW7_1076_MONOMER, MetaCyc_GJW7_2667_MONOMER, MetaCyc_GJW7_1469_MONOMER, MetaCyc_GJW7_1470_MONOMER, MetaCyc_GJW7_2244_MONOMER, MetaCyc_GJW7_3972_MONOMER, MetaCyc_GJW7_3973_MONOMER, MetaCyc_GJW7_727_MONOMER